glycogen biosynthesis I (from ADP-D-Glucose) in Isoalcanivorax pacificus
Subsystem of Alcanivorax-pacificus (paromita98/RECONSTRUCTION-OF-GENOME-SCALE-METABOLIC-MODEL), a genome-scale metabolic model of Isoalcanivorax pacificus. It holds 5 reactions.

1. alpha-D-Glucose 1-phosphate 1,6-phosphomutase, EC 5.4.2.2, 2.7.5.1
   Glucose-1-phosphate <=> D-glucose-6-phosphate  (cytosol)
   KEGG R08639; MetaNetX MNXR102548

2. D-Ribose 1,5-phosphomutase, EC 5.4.2.2, 2.7.5.1
   Ribose 1-phosphate <=> ribose-5-phosphate  (cytosol)
   MetaNetX MNXR106810

3. alpha-D-Hexose 1-phosphate 1,6-phosphomutase, EC 5.4.2.2, 2.7.5.1
   alpha-D-Hexose 1-phosphate <=> alpha-D-Hexose 6-phosphate  (cytosol)
   KEGG R03319; MetaNetX MNXR108091

4. alpha-D-glucose 1,6-phosphomutase, EC 5.4.2.2, 2.7.5.1
   Glucose-1-phosphate <=> beta-D-Glucose 6-phosphate  (cytosol)

5. D-Ribose 1,5-phosphomutase, EC 5.4.2.2, 2.7.5.1
   Ribose 1-phosphate <=> alpha-D-Ribose 5-phosphate  (cytosol)